# Cardiolipin Biosynthesis CL(10:0/13:0/20:0/a-21:0) (SMP0598976)

Organism: Rattus norvegicus
Category: Metabolite Pathway / Metabolic
Propagated by homology from SMP0177135

## Summary
Cardiolipin (CL) is an important component of the inner mitochondrial membrane where it constitutes about 20% of the total lipid composition. It is essential for the optimal function of numerous enzymes that are involved in mitochondrial energy metabolism (Wikipedia). Cardiolipin biosynthesis occurs mainly in the mitochondria, but there also exists an alternative synthesis route for CDP-diacylglycerol that takes place in the endoplasmic reticulum. This second route may supplement this pathway. All membrane-localized enzymes are coloured dark green in the image. First, dihydroxyacetone phosphate (or glycerone phosphate) from glycolysis is used by the cytosolic enzyme glycerol-3-phosphate dehydrogenase [NAD(+)] to synthesize sn-glycerol 3-phosphate. Second, the mitochondrial outer membrane enzyme glycerol-3-phosphate acyltransferase esterifies an acyl-group to the sn-1 position of sn-glycerol 3-phosphate to form 1-acyl-sn-glycerol 3-phosphate (lysophosphatidic acid or LPA). Third, the enzyme 1-acyl-sn-glycerol-3-phosphate acyltransferase converts LPA into phosphatidic acid (PA or 1,2-diacyl-sn-glycerol 3-phosphate) by esterifying an acyl-group to the sn-2 position of the glycerol backbone. PA is then transferred to the inner mitochondrial membrane to continue cardiolipin synthesis. Fourth, magnesium-dependent phosphatidate cytidylyltransferase catalyzes the conversion of PA into CDP-diacylglycerol. Fifth, CDP-diacylglycerol--glycerol-3-phosphate 3-phosphatidyltransferase synthesizes phosphatidylglycerophosphate (PGP). Sixth, phosphatidylglycerophosphatase and protein-tyrosine phosphatase dephosphorylates PGP to form phosphatidylglycerol (PG). Last, cardiolipin synthase catalyzes the synthesis of cardiolipin by transferring a phosphatidyl group from a second CDP-diacylglycerol to PG. It requires a divalent metal cation cofactor.

## References
PMID 15057822, PMID 22673903, PMID 15489334, PMID 15632090